S1SBMLmodel (MolecularBioinformatics/NAD-GSMM): Boundary conditions - core
Organism: Homo sapiens
10 reactions.

1. L LACt2r L-lactate reversible transport via proton symport
   ⇌ H + (S)-Lactate  (unknownCompartment1)

2. BHBt (R)-3-Hydroxybutanoate transport via H+ symport
   → (R)-3-Hydroxybutanoate + H  (unknownCompartment1)

3. ACACt2 acetoacetate transport via proton symport
   → Acetoacetate + H  (unknownCompartment1)

Boundary reactions, unknownCompartment1, leaves the system: Biomass.

Boundary reactions, unknownCompartment1, enters the system: Oxygen.

Boundary reactions, unknownCompartment1, both ways: CO2; HCO3-; D-Glucose; Hexadecanoic acid.

Boundary reactions, unknownCompartment2, leaves the system: Hexadecanoic acid.